Pathway: Aminobenzoate degradation - Pseudoalteromonas sp. MM1
KEGG pathway psmm00627
Organism: Pseudoalteromonas sp. MM1 (Prokaryotes > Bacteria > other Gammaproteobacteria > Pseudoalteromonas)
Derived from the reference map by orthology, which does not show that the pathway is active here.
Class: Metabolism > Xenobiotics biodegradation and metabolism

[Reactions]
- Phenol => 4-Hydroxybenzoate. 4-Hydroxybenzoate <=> Phenol + CO2 (R01238, EC 4.1.1.61). Catalysed by flavin prenyltransferase: ubiX (PspMM1_08090).
- Benzamide => Benzoate. Benzamide + H2O <=> Benzoate + Ammonia (R05590, EC 3.5.1.4). Catalysed by amidase: PspMM1_34170.
